Methylocella (SergioBordel/ModelsMethanotrophs): Ascorbate and aldarate metabolism
Organism: an organism or community that the file does not name
4 reactions and 4 genes.
The model file names no subsystems; reactions are grouped by the subsystem or pathway that their identifiers have in BiGG, VMH, KEGG or MetaCyc, so a group may be only a fragment of its pathway.

1. galactarate hydro lyase 5 dehydro 4 deoxy D glucarate forming (rxn03887_c0), EC 4.2.1.42
   D-Mucic acid -> H2O + 5-Dehydro-4-deoxy-D-glucarate  (cytosol_0)
   Genes: 6666666_._455589_._peg_._3138

2. rxn07488 (rxn07488_c0), EC 5.1.3.-
   GDP-L-gulose <-> GDP-L-galactose  (cytosol_0)
   Genes: 6666666_._455589_._peg_._1357

3. rxn07493 (rxn07493_c0), EC 2.7.7.-, 2.7.7.69
   Phosphate + H+ + GDP-L-galactose <-> GDP + L-Galactose 1-phosphate  (cytosol_0)
   Genes: 6666666_._455589_._peg_._910

4. 2-Dehydro-3-deoxy-L-arabinonate hydro-lyase (rxn01633_c0), EC 4.2.1.141, 4.2.1.43
   2-Dehydro-3-deoxy-L-pentonate -> H2O + 2,5-Dioxopentanoate  (cytosol_0)
   Genes: 6666666_._455589_._peg_._93

Genes: 6666666_._455589_._peg_._3138, 6666666_._455589_._peg_._1357, 6666666_._455589_._peg_._93, 6666666_._455589_._peg_._910